One subsystem of Generated by homology with MetaCyc database (JunGeng/Microbiota-D3), a genome-scale metabolic model of Granulicatella elegans ATCC 700633: 3 reactions and 4 genes.

1. acetyl-CoA carboxyltransferase;acetyl-CoA carboxylase;acetyl-CoA carboxytransferase;acetyl/propionyl-coa carboxylase alpha chain;Biotin carboxylase;acetyl CoA carboxytransferase, EC 2.1.3.15
   acetyl-CoA + a [BCCP dimer]-N6-carboxybiotinyl-L-lysine → malonyl-CoA + a [BCCP dimer]-N6-biotinyl-L-lysine  (system)
   Genes: WP_006702540.1 or WP_006702541.1

2. malonyl CoA-acyl carrier protein transacylase;[acyl-carrier-protein] S-malonyltransferase;[acp] S-malonyltransferase;malonyl-CoA:ACP transacylase;[acyl-carrier protein] S-malonyltransferase;malonyl CoA-acyl carrier protein transacylase, mitochondrial;malonyl-CoA:[acyl-carrier protein] S-malonyltransferase, EC 2.3.1.86, 2.3.1.85, 2.3.1.39
   Acyl carrier protein + malonyl-CoA → CoA + Malonyl-acyl-carrierprotein-  (system)
   Genes: WP_006702534.1

3. acetoacyl-[acp] synthase;beta-ketoacyl-ACP synthase;beta-ketoacyl-[acp] synthase;beta-ketoacyl-[acyl-carrier-protein] synthase, EC 2.3.1.180
   acetyl-CoA + Malonyl-acyl-carrierprotein- + H+ → Acetoacetyl-ACP + CO2 + CoA  (system)
   Genes: WP_006702531.1

Genes: WP_006702540.1, WP_006702541.1, WP_006702534.1, WP_006702531.1

Subsystem: fatty acid biosynthesis initiation I